One subsystem of AGORA2 Cutibacterium acnes HL078PA1, a genome-scale metabolic model of Cutibacterium acnes HL078PA1, version 2.01: 10 reactions and 12 genes.

1. Carbamoyl-Phosphate Synthase (Glutamine-Hydrolysing), EC 6.3.5.5
   2 ATP + L-glutamine + H2O + Bicarbonate => 2 ADP + Carbamoyl phosphate + L-glutamate + 2 H+ + phosphate  (cytosol)
   Genes: 765071.3.1816_1.peg or 765071.3.1817_4.peg
   Rhea 18636; KEGG R00575; MetaNetX MNXR96485

2. aspartate carbamoyltransferase, EC 2.1.3.2
   L-aspartate + Carbamoyl phosphate => N-Carbamoyl-L-aspartate + H+ + phosphate  (cytosol)
   Genes: 765071.3.1819_5.peg
   Rhea 20016; KEGG R01397; MetaNetX MNXR96080

3. Dihydroorotase, EC 3.5.2.3
   (S)-dihydroorotate + H2O <=> N-Carbamoyl-L-aspartate + H+  (cytosol)
   Genes: 765071.3.1818_6.peg
   Rhea 24299; KEGG R01993; MetaNetX MNXR97428

4. CTP Synthase (Glutamine), EC 6.3.4.2
   ATP + L-glutamine + H2O + UTP => ADP + CTP + L-glutamate + 2 H+ + phosphate  (cytosol)
   Genes: 765071.3.1432_19.peg
   Rhea 26429; KEGG R00573; MetaNetX MNXR96945

5. Orotidine-5-phosphate pyrophosphate phosphoribosyltransferase, EC 2.4.2.10
   Orotate + 5-Phospho-alpha-D-ribose 1-diphosphate => Orotidine 5-phosphate + Diphosphate  (cytosol)
   Genes: 765071.3.1812_13.peg
   MetaNetX MNXR69599

6. Orotidine-5-Phosphate Decarboxylase, EC 4.1.1.23
   H+ + Orotidine 5-phosphate => CO2 + UMP  (cytosol)
   Genes: 765071.3.1813_14.peg
   Rhea 11599; KEGG R00965; MetaNetX MNXR102190

7. Uridine Kinase (ATP:Uridine), EC 2.7.1.213, 2.7.1.48
   ATP + Uridine => ADP + H+ + UMP  (cytosol)
   Genes: WP_002515978.1
   KEGG R00964; MetaNetX MNXR105162

8. uridine kinase (GTP:Uridine), EC 2.7.1.48
   GTP + Uridine => GDP + H+ + UMP  (cytosol)
   Genes: WP_002515978.1
   KEGG R00968; MetaNetX MNXR105163

9. uridine kinase (ITP:Uridine), EC 2.7.1.48
   ITP(3-) + Uridine => H+ + IDP(3-) + UMP  (cytosol)
   Genes: WP_002515978.1
   KEGG R00970; MetaNetX MNXR105164

10. yUMP synthetase, EC 4.2.1.70
   alpha-D-Ribose 5-phosphate + uracil <=> H2O + Pseudouridine 5-phosphate  (cytosol)
   Genes: (HMPREF9569_RS06105 and HMPREF9569_RS00465) or (unknown gene and HMPREF9569_RS05020 and HMPREF9569_RS02205 and unknown genes
   MetaNetX MNXR70083

Genes: 765071.3.1819_5.peg, 765071.3.1816_1.peg, 765071.3.1817_4.peg, 765071.3.1432_19.peg, 765071.3.1818_6.peg, 765071.3.1813_14.peg, 765071.3.1812_13.peg, WP_002515978.1, HMPREF9569_RS06105, HMPREF9569_RS00465, HMPREF9569_RS05020, HMPREF9569_RS02205

Subsystem: Pyrimidine synthesis